Pathway: Biosynthesis of amino acids - Wolbachia endosymbiont of Zaprionus tsacasi
KEGG pathway wezt01230
Organism: Wolbachia endosymbiont of Zaprionus tsacasi (Prokaryotes > Bacteria > Alphaproteobacteria > Wolbachia)
The steps and any description are KEGG's general ones. This genome's genes are matched to them by orthology.
Only part of this genome's gene assignments is listed here.
Class: Pathway map

This map presents a modular architecture of the biosynthesis pathways of twenty amino acids, which may be viewed as consisting of the core part and its extensions. The core part is the KEGG module for conversion of three-carbon compounds from glyceraldehyde-3P to pyruvate, together with the pathways around serine and glycine. This KEGG module is the most conserved one in the KEGG MODULE database and is found in almost all the completely sequenced genomes. The extensions are the pathways containing the reaction modules RM001, RM033, RM032, and RM002 for biosynthesis of branched-chain amino acids (left) and basic amino acids (bottom), and the pathways for biosynthesis of histidine and aromatic amino acids (top right). It is interesting to note that the so-called essential amino acids that cannot be synthesized in human and other organisms generally appear in these extensions. Furthermore, the bottom extension of basic amino acids appears to be most divergent containing multiple pathways for lysine biosynthesis and multiple gene sets for arginine biosynthesis.

## Citrate cycle, first carbon oxidation, oxaloacetate => 2-oxoglutarate (module M00010, complete in this genome)
(1) Oxaloacetate + Acetyl-CoA => Citrate. Citrate + CoA <=> Acetyl-CoA + H2O + Oxaloacetate (R00351, EC 2.3.3.1). Catalysed by citrate synthase: R0F63_02515.
(2) Citrate => Isocitrate. Citrate <=> cis-Aconitate + H2O (R01325, EC 4.2.1.3). Catalysed by aconitate hydratase A / 2-methylisocitrate dehydratase: acnA (R0F63_03845). Then: Isocitrate <=> cis-Aconitate + H2O (R01900, EC 4.2.1.3). Catalysed by aconitate hydratase A / 2-methylisocitrate dehydratase: acnA. Alternatively: Citrate <=> Isocitrate (R01324, EC 4.2.1.3). Catalysed by aconitate hydratase A / 2-methylisocitrate dehydratase: acnA.
(3) Isocitrate => 2-Oxoglutarate. Isocitrate + NADP+ <=> Oxalosuccinate + NADPH + H+ (R01899, EC 1.1.1.42). Catalysed by isocitrate dehydrogenase: icd (R0F63_00740). Then: Oxalosuccinate <=> 2-Oxoglutarate + CO2 (R00268, EC 1.1.1.42). Catalysed by isocitrate dehydrogenase: icd. Alternatively: Isocitrate + NADP+ <=> 2-Oxoglutarate + CO2 + NADPH + H+ (R00267, EC 1.1.1.42). Catalysed by isocitrate dehydrogenase: icd.

## Lysine biosynthesis, succinyl-DAP pathway, aspartate => lysine (module M00016, partly present)
(1) L-Aspartate => 4-Phospho-L-aspartate. ATP + L-Aspartate <=> ADP + 4-Phospho-L-aspartate (R00480, EC 2.7.2.4). Catalysed by aspartate kinase: R0F63_01545.
(2) 4-Phospho-L-aspartate => L-Aspartate 4-semialdehyde. Reaction R02291.
(3) L-Aspartate 4-semialdehyde => (2S,4S)-4-Hydroxy-2,3,4,5-tetrahydrodipicolinate. L-Aspartate 4-semialdehyde + Pyruvate <=> (2S,4S)-4-Hydroxy-2,3,4,5-tetrahydrodipicolinate + H2O (R10147, EC 4.3.3.7). Catalysed by 4-hydroxy-tetrahydrodipicolinate synthase: dapA (R0F63_00655).
(4) (2S,4S)-4-Hydroxy-2,3,4,5-tetrahydrodipicolinate => 2,3,4,5-Tetrahydrodipicolinate. 2,3,4,5-Tetrahydrodipicolinate + NAD+ + H2O <=> (2S,4S)-4-Hydroxy-2,3,4,5-tetrahydrodipicolinate + NADH + H+ (R04198, EC 1.17.1.8). Catalysed by 4-hydroxy-tetrahydrodipicolinate reductase: dapB (R0F63_06130). Alternatively: 2,3,4,5-Tetrahydrodipicolinate + NADP+ + H2O <=> (2S,4S)-4-Hydroxy-2,3,4,5-tetrahydrodipicolinate + NADPH + H+ (R04199, EC 1.17.1.8). Catalysed by 4-hydroxy-tetrahydrodipicolinate reductase: dapB.
(5) 2,3,4,5-Tetrahydrodipicolinate => N-Succinyl-2-L-amino-6-oxoheptanedioate. Succinyl-CoA + 2,3,4,5-Tetrahydrodipicolinate + H2O <=> CoA + N-Succinyl-2-L-amino-6-oxoheptanedioate (R04365, EC 2.3.1.117). Catalysed by 2,3,4,5-tetrahydropyridine-2,6-dicarboxylate N-succinyltransferase: dapD (R0F63_00325).
(6) N-Succinyl-2-L-amino-6-oxoheptanedioate => N-Succinyl-LL-2,6-diaminoheptanedioate. Reaction R04475.
(7) N-Succinyl-LL-2,6-diaminoheptanedioate => LL-2,6-Diaminoheptanedioate. N-Succinyl-LL-2,6-diaminoheptanedioate + H2O <=> Succinate + LL-2,6-Diaminoheptanedioate (R02734, EC 3.5.1.18). Catalysed by succinyl-diaminopimelate desuccinylase: dapE (R0F63_00715).
(8) LL-2,6-Diaminoheptanedioate <=> meso-2,6-Diaminoheptanedioate (R02735, EC 5.1.1.7). Catalysed by diaminopimelate epimerase: dapF (R0F63_02810).
(9) meso-2,6-Diaminoheptanedioate => L-Lysine. Reaction R00451.

## Pentose phosphate pathway, non-oxidative phase, fructose-6P => ribose-5P (module M00007, partly present)
(1) D-Fructose 6-phosphate + D-Glyceraldehyde 3-phosphate <=> D-Erythrose 4-phosphate + D-Xylulose 5-phosphate (R01067, EC 2.2.1.1). Catalysed by transketolase: tkt (R0F63_06030).
(2) D-Erythrose 4-phosphate + D-Fructose 6-phosphate <=> Sedoheptulose 7-phosphate + D-Glyceraldehyde 3-phosphate. Sedoheptulose 7-phosphate + D-Glyceraldehyde 3-phosphate <=> D-Erythrose 4-phosphate + D-Fructose 6-phosphate (R08575, EC 2.2.1.2). Catalysed by transaldolase: fsa (R0F63_05175).
(3) Sedoheptulose 7-phosphate + D-Glyceraldehyde 3-phosphate <=> D-Ribose 5-phosphate + D-Xylulose 5-phosphate (R01641, EC 2.2.1.1). Catalysed by transketolase: tkt.
(4) D-Xylulose 5-phosphate <=> D-Ribulose 5-phosphate. D-Ribulose 5-phosphate <=> D-Xylulose 5-phosphate (R01529, EC 5.1.3.1). Catalysed by ribulose-phosphate 3-epimerase: rpe (R0F63_00315).
(5) D-Ribulose 5-phosphate <=> D-Ribose 5-phosphate. Reaction R01056.

## Further reactions
N-Acetyl-L-glutamate => N-Acetyl-L-glutamate 5-phosphate. ATP + N-Acetyl-L-glutamate <=> ADP + N-Acetyl-L-glutamate 5-phosphate (R02649, EC 2.7.2.8). Catalysed by acetylglutamate kinase: argB (R0F63_04555).
D-Glyceraldehyde 3-phosphate <=> 3-Phospho-D-glyceroyl phosphate. D-Glyceraldehyde 3-phosphate + Orthophosphate + NAD+ <=> 3-Phospho-D-glyceroyl phosphate + NADH + H+ (R01061, EC 1.2.1.12). Catalysed by glyceraldehyde 3-phosphate dehydrogenase (phosphorylating): R0F63_05450.
3-Phospho-D-glycerate <=> 2-Phospho-D-glycerate. 2-Phospho-D-glycerate <=> 3-Phospho-D-glycerate (R01518, EC 5.4.2.12). Catalysed by 2,3-bisphosphoglycerate-independent phosphoglycerate mutase: gpmI (R0F63_01100).
2-Phospho-D-glycerate <=> Phosphoenolpyruvate. 2-Phospho-D-glycerate <=> Phosphoenolpyruvate + H2O (R00658, EC 4.2.1.11). Catalysed by enolase 1/2/3: eno (R0F63_05660).
L-Methionine => S-Adenosyl-L-methionine. Orthophosphate + Diphosphate + S-Adenosyl-L-methionine <=> ATP + L-Methionine + H2O (R00177, EC 2.5.1.6). Catalysed by S-adenosylmethionine synthetase: metK (R0F63_04015).
Glycine <=> L-Serine. 5,10-Methylenetetrahydrofolate + Glycine + H2O <=> Tetrahydrofolate + L-Serine (R00945, EC 2.1.2.1). Catalysed by glycine hydroxymethyltransferase: glyA (R0F63_01965).

## Modules complete in this genome
Citrate cycle, first carbon oxidation, oxaloacetate => 2-oxoglutarate (M00010)
